One subsystem of bin26_SPAdes_re-assembly_contigs.fa_assembly.RAST.mdl (vicru93/Community-scale-metabolic-modelling-in-AD), a genome-scale metabolic model of an organism or community that the file does not name: 11 reactions and 7 genes.
The model file names no subsystems; reactions are grouped by the subsystem or pathway that their identifiers have in BiGG, VMH, KEGG or MetaCyc, so a group may be only a fragment of its pathway.

1. L-Tyrosine:2-oxoglutarate aminotransferase, EC 2.6.1.57, 2.6.1.5, 2.6.1.1, 2.6.1.9
   2-Oxoglutarate + L-Tyrosine ⇌ L-Glutamate + p-hydroxyphenylpyruvate  (cytosol)
   Genes: (bin26_SPAdes_re-assembly_contigs.fa_assembly.RAST.CDS.79 and bin26_SPAdes_re-assembly_contigs.fa_assembly.RAST.CDS.879 and bin26_SPAdes_re-assembly_contigs.fa_assembly.RAST.CDS.2730 and bin26_SPAdes_re-assembly_contigs.fa_assembly.RAST.CDS.879_mRNA) or bin26_SPAdes_re-assembly_contigs.fa_assembly.RAST.CDS.2530 or (bin26_SPAdes_re-assembly_contigs.fa_assembly.RAST.CDS.2665 and bin26_SPAdes_re-assembly_contigs.fa_assembly.RAST.CDS.2665_mRNA and bin26_SPAdes_re-assembly_contigs.fa_assembly.RAST.CDS.2530)

2. chorismate pyruvate-lyase (4-hydroxybenzoate-forming), EC 4.1.3.40
   Chorismate → 4-Hydroxybenzoate + Pyruvate  (cytosol)

3. all-trans-octaprenyl-diphosphate:4-hydroxybenzoate 3-octaprenyltransferase, EC 2.5.1.-, 2.5.1.39
   4-Hydroxybenzoate + Farnesylfarnesylgeraniol → 3-Octaprenyl-4-hydroxybenzoate + PPi + H+  (cytosol)

4. 3-octaprenyl-4-hydroxybenzoate carboxy-lyase, EC 4.1.1.-
   H+ + 3-Octaprenyl-4-hydroxybenzoate → CO2 + 2-Octaprenylphenol  (cytosol)

5. Chorismate hydroxymutase, EC 5.4.99.6, 5.4.4.2
   Chorismate → Isochorismate  (cytosol)

6. 2-succinyl-5-enolpyruvyl-6-hydroxy-3-cyclohexene-1-carboxylate synthase, EC 2.2.1.9
   2-Oxoglutarate + H+ + Isochorismate → CO2 + 2-Succinyl-5-enolpyruvyl-6-hydroxy-3-cyclohexene-1-carboxylate  (cytosol)

7. 2-succinyl-6-hydroxy-2,4-cyclohexadiene-1-carboxylate synthase, EC 4.2.99.20
   2-Succinyl-5-enolpyruvyl-6-hydroxy-3-cyclohexene-1-carboxylate → SHCHC + Pyruvate  (cytosol)

8. (1R,6R)-6-hydroxy-2-succinylcyclohexa-2,4-diene-1-carboxylate hydrolyase (2-succinylbenzoate-forming), EC 4.2.1.113
   SHCHC → H2O + Succinylbenzoate  (cytosol)

9. O-Succinylbenzoate:CoA ligase (AMP-forming), EC 6.2.1.26
   Succinylbenzoate + ATP + CoA → PPi + AMP + H+ + Succinylbenzoyl-CoA  (cytosol)

10. O-Succinylbenzoyl-CoA 1,4-dihydroxy-2-naphthoate-lyase, EC 4.1.3.36
   Succinylbenzoyl-CoA → CoA + 1-4-Dihydroxy-2-naphthoate  (cytosol)

11. S-adenosyl-L-methionine:3-(all-trans-octaprenyl)benzene-1,2-diol 2-O-methyltransferase, EC 2.1.1.222
   S-Adenosyl-L-methionine + 2-Octaprenyl-6-hydroxyphenol → S-Adenosyl-homocysteine + H+ + 2-Octaprenyl-6-methoxyphenol  (cytosol)

Subsystem: Ubiquinone and other terpenoid-quinone biosynthesis